# Degradation of aromatic compounds - Mannheimia succiniciproducens
KEGG pathway msu01220
Organism: Mannheimia succiniciproducens (Prokaryotes > Bacteria > other Gammaproteobacteria > Basfia)
Genes are placed on KEGG's reference pathway by orthology. The organism may not use every step.
Class: Pathway map

Reactions:
Acetaldehyde => Acetyl-CoA. Acetaldehyde + CoA + NAD+ <=> Acetyl-CoA + NADH + H+ (R00228, EC 1.2.1.10). Catalysed by acetaldehyde dehydrogenase / alcohol dehydrogenase: eutG (MS2190).
2-Carboxy-2,5-dihydro-5-oxofuran-2-acetate => 2-Oxo-2,3-dihydrofuran-5-acetate. 2-Carboxy-2,5-dihydro-5-oxofuran-2-acetate <=> 2-Oxo-2,3-dihydrofuran-5-acetate + CO2 (R03470, EC 4.1.1.44). Catalysed by 4-carboxymuconolactone decarboxylase: MS0180, MS1424, MS2158.
epsilon-Caprolactone => 6-Hydroxyhexanoic acid. epsilon-Caprolactone + H2O <=> 6-Hydroxyhexanoic acid (R03751, EC 3.1.1.17). Catalysed by gluconolactonase: MS0684.
1-Hydroxymethylnaphthalene => 1-Naphthaldehyde. 1-Hydroxymethylnaphthalene + NAD+ <=> 1-Naphthaldehyde + NADH + H+ (R06917, EC 1.1.1.1). Catalysed by S-(hydroxymethyl)glutathione dehydrogenase / alcohol dehydrogenase: adhC (MS1386); acetaldehyde dehydrogenase / alcohol dehydrogenase: eutG; alcohol dehydrogenase: eutG (MS1802).
(2-Naphthyl)methanol => 2-Naphthaldehyde. (2-Naphthyl)methanol + NAD+ <=> 2-Naphthaldehyde + NADH + H+ (R06927, EC 1.1.1.1). Catalysed by S-(hydroxymethyl)glutathione dehydrogenase / alcohol dehydrogenase: adhC; acetaldehyde dehydrogenase / alcohol dehydrogenase: eutG; alcohol dehydrogenase: eutG.
